Bifidobacterium shunt in Roseburia hominis
Subsystem of Generated by homology with MetaCyc database (JunGeng/Microbiota-D3), a genome-scale metabolic model of Roseburia hominis. It holds 12 reactions and 17 genes.

reaction | equation | compartment | EC | gene rule | PMID
L-lactate dehydrogenase | (S)-lactate + NAD+ <-> NADH + H+ + pyruvate | system | 1.1.1.27 | WP_014081204.1 | -
glucokinase;alpha-D-glucopyranose 6-kinase;ATP:D-glucose 6-phosphotransferase;hexokinase | ATP + D-Glucose -> ADP + D-glucose-6-phosphate + H+ | system | 2.7.1.1, 2.7.1.2 | WP_014080894.1 or WP_044025060.1 | -
phosphohexose isomerase;phosphoglucose isomerase;glucose-6-phosphate isomerase;Glucose-6-phosphate isomerase;glucose 6-phosphate isomerase | D-glucose-6-phosphate <-> beta-D-fructofuranose 6-phosphate | system | 5.3.1.9 | WP_014081056.1 | -
glyceraldehyde-3-phosphate dehydrogenase;NAD-dependent glyceraldehyde-3-phosphate dehydrogenase;NAD+-dependent glyceraldehyde-3-phosphate dehydrogenase;glyceraldehyde 3-phosphate dehydrogenase | D-glyceraldehyde 3-phosphate + NAD+ + phosphate <-> 3-phospho-D-glyceroyl-phosphate + NADH + H+ | system | 1.2.1.12 | WP_014079197.1 | -
phosphoglycerate kinase;3-phosphoglycerate kinase | ATP + 3-phospho-D-glycerate <-> ADP + 3-phospho-D-glyceroyl-phosphate | system | 2.7.2.3 | WP_014079198.1 | -
acetate kinase | acetate + ATP <-> acetyl phosphate + ADP | system | 2.7.2.1 | WP_014080123.1 | -
2,3-bisphosphoglycerate-independent phosphoglycerate mutase;2,3-bisphosphoglycerate-dependent phosphoglycerate mutase;cofactor-independent phosphoglycerate mutase | 2-phospho-D-glycerate <-> 3-phospho-D-glycerate | system | 5.4.2.12 | WP_014078696.1 or WP_014079201.1 | -
enolase;phosphoglycerate enolase;phosphopyruvate hydratase | 2-phospho-D-glycerate <-> phosphoenolpyruvate + H2O | system | 4.2.1.11 | WP_014080388.1 or WP_044024975.1 | -
pyruvate kinase | ADP + phosphoenolpyruvate + H+ -> ATP + pyruvate | system | 2.7.1.40 | WP_014078830.1 or WP_014081010.1 | -
transketolase;sedoheptulose-7-phosphate:D-glyceraldehyde-3-phosphate glycoaldehyde transferase | Sedoheptulose7-phosphate + D-glyceraldehyde 3-phosphate <-> ribose-5-phosphate + D-xylulose 5-phosphate | system | 2.2.1.1 | WP_014079372.1 or WP_014080937.1 | -
ribose-5-phosphate isomerase;ribose-5-phosphate isomerase A;ribose 5-phosphate isomerase | ribose-5-phosphate <-> D-ribulose 5-phosphate | system | 5.3.1.6 | WP_014079186.1 | -
ribulose-phosphate 3-epimerase;ribulose phosphate 3-epimerase;pentose-5-phosphate 3-epimerase | D-ribulose 5-phosphate <-> D-xylulose 5-phosphate | system | 5.1.3.1 | WP_014080143.1 | -

Genes: WP_014081204.1, WP_014080894.1, WP_044025060.1, WP_014079197.1, WP_014080123.1, WP_014078696.1, WP_014079201.1, WP_014080388.1, WP_044024975.1, WP_014079372.1, WP_014080937.1, WP_014080143.1, WP_014079186.1, WP_014079198.1, WP_014081056.1, WP_014078830.1, WP_014081010.1